Purine metabolism in Escherichia coli (strain 'clone D i14')
Subsystem of Path2Models BMID000000142665, a genome-scale metabolic model of Escherichia coli (strain 'clone D i14'). It holds 107 reactions and 89 genes.
The model assigns no subsystems; reactions are grouped by the KEGG pathway of their KEGG reaction, so a group may be only a fragment of its pathway. Arrows are two-way because the pipeline did not curate directions.

reaction | equation | compartment | EC | gene rule | PMID
ATP:pyruvate 2-O-phosphotransferase | pyruvate + ATP ⇌ H(+) + ADP + phosphoenolpyruvate | intracellular | 2.7.1.40 | i14_1893 or i14_2084 or i14_2836 or i14_1920 | -
GTP:pyruvate 2-O-phosphotransferase | H(+) + pyruvate + GTP ⇌ H(+) + GDP(2-) + phosphoenolpyruvate | intracellular | 2.7.1.40 | i14_1893 or i14_2084 or i14_2836 | -
2'-Deoxyguanosine 5'-diphosphate:oxidized-thioredoxin 2'-oxidoreductase | thioredoxin + GDP(2-) ⇌ thioredoxin disulfide + H2O + dGDP | intracellular | 1.17.4.1 | i14_2575 or i14_2576 or i14_2958 or i14_2959 | -
ATP:dGMP phosphotransferase | dGDP + ADP ⇌ ATP + dGMP(2-) | intracellular | 2.7.4.12, 2.7.4.8 | i14_4135 | -
2'-Deoxyguanosine 5'-monophosphate phosphohydrolase | H2O + dGMP(2-) ⇌ 2'-deoxyguanosine + phosphate | intracellular | 3.1.3.2, 3.1.3.31, 3.1.3.5, 3.1.3.6, 3.6.1.11 | i14_0575 or i14_2631 or i14_3038 or i14_4969 | -
Deoxyguanosine:orthophosphate ribosyltransferase | guanine + 2-deoxy-alpha-D-ribose 1-phosphate(2-) ⇌ 2'-deoxyguanosine + phosphate | intracellular | 2.4.2.1, 2.4.2.4 | i14_4981 | -
dGTP triphosphohydrolase | H2O + dGTP(3-) ⇌ H(+) + triphosphate(4-) + 2'-deoxyguanosine | intracellular | 3.1.5.1 | i14_0181 | -
ATP:deoxyguanosine 5'-phosphotransferase | H(+) + dGMP(2-) + ADP ⇌ ATP + 2'-deoxyguanosine | intracellular | 2.7.1.113, 2.7.1.74 | i14_0575 or i14_2631 or i14_3038 or i14_4969 | -
2'-Deoxyguanosine 5'-triphosphate diphosphohydrolase | H2O + dGTP(3-) ⇌ H(+) + diphosphate(3-) + dGMP(2-) | intracellular | 3.5.4.25, 3.6.1.-, 3.6.1.19, 3.6.1.23, 3.6.1.55, 3.6.1.56 | i14_3258 | -
5-phosphoribosylamine:diphosphate phospho-alpha-D-ribosyltransferase (glutamate-amidating) | H2O + L-glutamine zwitterion + 5-phosphoribosyl diphosphate ⇌ diphosphate(3-) + 5-phosphonato-D-ribosylaminium(1-) + L-glutamate | intracellular | 2.4.2.14 | i14_2653 | -
Xanthosine-5'-phosphate:L-glutamine amido-ligase (AMP-forming) | H2O + 5'-xanthylate(2-) + ATP + L-glutamine zwitterion ⇌ 2 H(+) + diphosphate(3-) + GMP(3-) + AMP + L-glutamate | intracellular | 6.3.4.1, 6.3.5.2 | i14_2822 | -
5'-Phosphoribosylformylglycinamide:L-glutamine amido-ligase (ADP-forming) | H2O + ATP + L-glutamine zwitterion + N(2)-formyl-N(1)-(5-phospho-D-ribosyl)glycinamide(2-) ⇌ H(+) + 2-(Formamido)-N1-(5-prime-phosphoribosyl)acetamidine + ADP + L-glutamate + phosphate | intracellular | 6.3.5.3 | i14_2875 | -
2-(Formamido)-N1-(5-phosphoribosyl)acetamidine cyclo-ligase (ADP-forming) | H(+) + ATP + 2-(Formamido)-N1-(5-prime-phosphoribosyl)acetamidine ⇌ H(+) + 5-amino-1-(5-phosphonato-D-ribosyl)imidazol-3-ium + ADP + phosphate | intracellular | 6.3.3.1 | i14_2813 | -
5-amino-1-(5-phospho-D-ribosyl)imidazole:carbon-dioxide ligase (ADP-forming) | 2 H(+) + 5-carboxylatoamino-1-(5-O-phosphonato-D-ribosyl)imidazole(3-) + ADP + phosphate ⇌ ATP + 5-amino-1-(5-phosphonato-D-ribosyl)imidazol-3-ium + bicarbonate | intracellular | 6.3.4.18 | i14_0612 | -
inosine-5'-phosphate:NADP+ oxidoreductase (aminating) | 2 H(+) + GMP(3-) + NADPH ⇌ IMP(2-) + NH4(+) + NADP(+) | intracellular | 1.6.6.8, 1.7.1.7 | i14_0114 | -
IMP:L-aspartate ligase (GDP-forming) | H(+) + IMP(2-) + L-aspartate(1-) + GTP ⇌ 2 H(+) + GDP(2-) + N(6)-(1,2-dicarboxylatoethyl)-AMP(4-) + phosphate | intracellular | 6.3.4.4 | i14_4769 | -
N6-(1,2-dicarboxyethyl)AMP AMP-lyase (fumarate-forming) | AMP + fumarate(2-) ⇌ N(6)-(1,2-dicarboxylatoethyl)-AMP(4-) | intracellular | 4.3.2.2 | i14_1353 | -
ATP:GMP phosphotransferase | H(+) + GMP(3-) + ATP ⇌ GDP(2-) + ADP | intracellular | 2.7.4.8 | i14_4135 | -
guanosine-3',5'-bis(diphosphate) 3'-diphosphohydrolase | H(+) + guanosine 3',5'-bis(diphosphate) + H2O ⇌ diphosphate(3-) + GDP(2-) | intracellular | 3.1.7.2 | i14_4137 | -
polyribonucleotide:phosphate guanylyltransferase | A 3'-phosphopolynucleotide + phosphate ⇌ GDP(2-) + A 3'-phosphopolynucleotide | intracellular | 2.7.7.8 | i14_3608 | -
polyribonucleotide:phosphate adenylyltransferase | A 3'-phosphopolynucleotide + phosphate ⇌ A 3'-phosphopolynucleotide + ADP | intracellular | 2.7.7.8 | i14_3608 | -
ATP:polynucleotide adenylyltransferase | ATP + A 3'-phosphopolynucleotide ⇌ diphosphate(3-) + A 3'-phosphopolynucleotide | intracellular | 2.7.7.19, 2.7.7.48, 2.7.7.6 | i14_3738 or i14_4136 or i14_4534 or i14_4535 | -
GTP:RNA guanylyltransferase (DNA-directed) | A 3'-phosphopolynucleotide + GTP ⇌ diphosphate(3-) + A 3'-phosphopolynucleotide | intracellular | 2.7.7.48, 2.7.7.6 | i14_3738 or i14_4136 or i14_4534 or i14_4535 | -
ATP diphosphate-lyase (cyclizing; 3',5'-cyclic-AMP-forming) | ATP ⇌ diphosphate(3-) + 3',5'-cyclic AMP(1-) | intracellular | 4.6.1.1 | i14_4318 | -
Deoxyadenosine 5'-triphosphate:DNA deoxynucleotidyltransferase (DNA-directed) | diphosphate(3-) + DNA ⇌ dATP + DNA | intracellular | 2.7.7.7 | i14_0204 or i14_0234 or i14_0565 or i14_0700 or i14_1253 or i14_2070 or i14_4216 or i14_4402 or i14_4863 or i14_4967 | -
2'-Deoxyadenosine 5'-triphosphate:oxydized-thioredoxin 2'-oxidoreductase | thioredoxin + ATP ⇌ thioredoxin disulfide + H2O + dATP | intracellular | 1.17.4.2 | i14_4840 | -
ATP:dADP phosphotransferase | ATP + dADP ⇌ dATP + ADP | intracellular | 2.7.4.6 | i14_2836 or i14_1893 or i14_2084 | -
dATP:pyruvate 2-O-phosphotransferase | pyruvate + dATP ⇌ H(+) + dADP + phosphoenolpyruvate | intracellular | 2.7.1.40 | i14_1893 or i14_2084 or i14_2836 | -
2'-Deoxyadenosine 5'-diphosphate:oxidized-thioredoxin 2'-oxidoreductase | thioredoxin + ADP ⇌ thioredoxin disulfide + H2O + dADP | intracellular | 1.17.4.1 | i14_2575 or i14_2576 or i14_2958 or i14_2959 | -
ATP:dAMP phosphotransferase | dADP + ADP ⇌ ATP + dAMP | intracellular | 2.7.4.11, 2.7.4.3 | i14_0569 | -
2'-Deoxyadenosine 5'-monophosphate phosphohydrolase | H2O + dAMP ⇌ 2'-deoxyadenosine + phosphate | intracellular | 3.1.3.5 | i14_0575 or i14_2631 or i14_3038 or i14_4969 | -
Deoxyadenosine aminohydrolase | H(+) + H2O + 2'-deoxyadenosine ⇌ NH4(+) + 2'-deoxyinosine | intracellular | 3.5.4.17, 3.5.4.4 | i14_1835 | -
Deoxyinosine:orthophosphate ribosyltransferase | hypoxanthine + 2-deoxy-alpha-D-ribose 1-phosphate(2-) ⇌ phosphate + 2'-deoxyinosine | intracellular | 2.4.2.1, 2.4.2.4 | i14_4981 | -
Ureidoglycine aminohydrolase | H2O + (S)-2-ureidoglycine ⇌ NH4(+) + (-)-ureidoglycolate | intracellular | 3.5.3.-, 3.5.3.9 | i14_0605 | -
allantoate amidinohydrolase (decarboxylating) | 2 H(+) + H2O + allantoate ⇌ CO(2) + NH4(+) + (S)-2-ureidoglycine | intracellular | 3.5.3.9 | i14_0606 | -
(S)-ureidoglycolate amidohydrolase (decarboxylating) | 2 H(+) + H2O + (-)-ureidoglycolate ⇌ CO(2) + 2 NH4(+) + glyoxylate | intracellular | 3.5.3.19 | i14_0596 | -
ATP:carbamate phosphotransferase | 2 H(+) + carbamoyl phosphate(2-) + ADP ⇌ CO(2) + NH4(+) + ATP | intracellular | 2.7.2.2 | i14_0428 or i14_0611 or i14_3171 or i14_4359 or i14_4854 | -
Adenosine aminohydrolase | H(+) + H2O + adenosine ⇌ NH4(+) + inosine | intracellular | 3.5.4.4 | i14_1835 | -
ATP:inosine 5'-phosphotransferase | H(+) + IMP(2-) + ADP ⇌ ATP + inosine | intracellular | 2.7.1.73 | i14_0572 | -
Inosine 5'-monophosphate phosphohydrolase | inosine + phosphate ⇌ IMP(2-) + H2O | intracellular | 3.1.3.1, 3.1.3.31, 3.1.3.5 | i14_0575 or i14_2631 or i14_3038 or i14_4969 | -
IMP:NAD+ oxidoreductase | H(+) + NADH(2-) + 5'-xanthylate(2-) ⇌ IMP(2-) + H2O + NAD(+) | intracellular | 1.1.1.205 | i14_2823 | -
IMP:diphosphate phospho-D-ribosyltransferase | hypoxanthine + 5-phosphoribosyl diphosphate ⇌ diphosphate(3-) + IMP(2-) | intracellular | 2.4.2.8 | i14_0141 | -
Inosine 5'-triphosphate pyrophosphohydrolase | H2O + ITP(3-) ⇌ H(+) + diphosphate(3-) + IMP(2-) | intracellular | 3.6.1.-, 3.6.1.19, 3.6.1.8 | i14_3071 or i14_3258 | -
IMP 1,2-hydrolase (decyclizing) | IMP(2-) + H2O ⇌ 5-formamido-1-(5-phospho-D-ribosyl)imidazole-4-carboxamide(2-) | intracellular | 2.1.2.3, 3.5.4.10 | i14_4554 | -
10-Formyltetrahydrofolate:5'-phosphoribosyl-5-amino-4-imidazolecarboxamide formyltransferase | 10-formyltetrahydrofolate(2-) + 5-amino-1-(5-phospho-D-ribosyl)imidazole-4-carboxamide(2-) ⇌ 5-formamido-1-(5-phospho-D-ribosyl)imidazole-4-carboxamide(2-) + (6S)-5,6,7,8-tetrahydrofolate | intracellular | 2.1.2.3 | i14_4554 or i14_2078 or i14_2814 | -
5-formaminoimidazole-4-carboxamide-1-beta-D-ribofuranosyl 5'-monophosphate synthetase | ATP + 5-amino-1-(5-phospho-D-ribosyl)imidazole-4-carboxamide(2-) + formate ⇌ 5-formamido-1-(5-phospho-D-ribosyl)imidazole-4-carboxamide(2-) + ADP + phosphate | intracellular | 6.3.4.- | i14_4554 | -
10-Formyltetrahydrofolate:5'-phosphoribosylglycinamide formyltransferase | H(+) + N(2)-formyl-N(1)-(5-phospho-D-ribosyl)glycinamide(2-) + (6S)-5,6,7,8-tetrahydrofolate ⇌ 10-formyltetrahydrofolate(2-) + N(1)-(5-phospho-D-ribosyl)glycinamide(1-) | intracellular | 2.1.2.2 | i14_2078 or i14_2814 or i14_4554 | -
5-Phospho-D-ribosylamine:glycine ligase (ADP-forming) | H(+) + N(1)-(5-phospho-D-ribosyl)glycinamide(1-) + ADP + phosphate ⇌ glycine + ATP + 5-phosphonato-D-ribosylaminium(1-) | intracellular | 6.3.4.13 | i14_4553 | -
5'-Inosinate phosphoribohydrolase | hypoxanthine + D-ribose 5-phosphate ⇌ IMP(2-) + H2O | intracellular | 3.2.2.12 | i14_0141 | -
AMP:diphosphate phospho-D-ribosyltransferase | adenine + 5-phosphoribosyl diphosphate ⇌ diphosphate(3-) + AMP | intracellular | 2.4.2.7, 2.4.2.8 | i14_0564 | -
Xanthosine-5'-phosphate:ammonia ligase (AMP-forming) | 2 H(+) + diphosphate(3-) + GMP(3-) + AMP ⇌ NH4(+) + 5'-xanthylate(2-) + ATP | intracellular | 6.3.4.1, 6.3.5.2 | i14_2822 | -
Adenine aminohydrolase | H(+) + adenine + H2O ⇌ NH4(+) + hypoxanthine | intracellular | 3.5.4.2 | i14_4181 | -
inosine:phosphate alpha-D-ribosyltransferase | hypoxanthine + alpha-D-ribose 1-phosphate(2-) ⇌ inosine + phosphate | intracellular | 2.4.2.1, 2.4.2.15, 2.4.2.44 | i14_4981 | -
Inosine ribohydrolase | H2O + inosine ⇌ hypoxanthine + beta-D-ribose | intracellular | 3.2.2.1, 3.2.2.2, 3.2.2.8 | i14_2497 | -
Guanosine ribohydrolase | H2O + guanosine ⇌ guanine + beta-D-ribose | intracellular | 3.2.2.1, 3.2.2.2, 3.2.2.8 | i14_2497 | -
Adenosine ribohydrolase | H2O + adenosine ⇌ adenine + beta-D-ribose | intracellular | 3.2.2.1, 3.2.2.7, 3.2.2.8 | i14_2497 or i14_4981 | -
AMP phosphoribohydrolase | adenine + D-ribose 5-phosphate ⇌ AMP + H2O | intracellular | 3.2.2.4 | i14_2253 | -
Adenosine:phosphate alpha-D-ribosyltransferase | adenosine + phosphate ⇌ adenine + alpha-D-ribose 1-phosphate(2-) | intracellular | 2.4.2.1, 2.4.2.28 | i14_4981 or i14_2497 | -
Deoxyadenosine:orthophosphate ribosyltransferase | adenine + 2-deoxy-alpha-D-ribose 1-phosphate(2-) ⇌ 2'-deoxyadenosine + phosphate | intracellular | 2.4.2.1, 2.4.2.4 | i14_4981 | -
ATP:deoxyadenosine 5'-phosphotransferase | H(+) + dAMP + ADP ⇌ ATP + 2'-deoxyadenosine | intracellular | 2.7.1.74, 2.7.1.76 | i14_0575 or i14_2631 or i14_3038 or i14_4969 | -
D-Ribose 1,5-phosphomutase | alpha-D-ribose 1-phosphate(2-) ⇌ D-ribose 5-phosphate | intracellular | 5.4.2.2, 5.4.2.7 | i14_4980 or i14_0744 | -
ATP:D-ribose-5-phosphate diphosphotransferase | H(+) + AMP + 5-phosphoribosyl diphosphate ⇌ ATP + D-ribose 5-phosphate | intracellular | 2.7.6.1 | i14_1495 | -
ADP-ribose ribophosphohydrolase | H2O + ADP-D-ribose ⇌ 2 H(+) + AMP + D-ribose 5-phosphate | intracellular | 3.6.1.-, 3.6.1.13, 3.6.1.21, 3.6.1.53 | i14_3474 or i14_3839 | -
Xanthosine:orthophosphate ribosyltransferase | 9H-xanthine + alpha-D-ribose 1-phosphate(2-) ⇌ xanthosine + phosphate | intracellular | 2.4.2.-, 2.4.2.1 | i14_4981 or i14_2737 | -
Xanthosine 5'-phosphate phosphohydrolase | H2O + 5'-xanthylate(2-) ⇌ xanthosine + phosphate | intracellular | 3.1.3.5 | i14_0575 or i14_2631 or i14_3038 or i14_4969 | -
guanosine:phosphate alpha-D-ribosyltransferase | guanine + alpha-D-ribose 1-phosphate(2-) ⇌ guanosine + phosphate | intracellular | 2.4.2.1, 2.4.2.15 | i14_4981 | -
Guanosine 5'-monophosphate phosphohydrolase | guanosine + phosphate ⇌ GMP(3-) + H2O | intracellular | 3.1.3.1, 3.1.3.2, 3.1.3.25, 3.1.3.31, 3.1.3.5, 3.1.3.6, 3.6.1.11 | i14_0575 or i14_2631 or i14_3038 or i14_4969 | -
ATP:guanosine 5'-phosphotransferase | H(+) + GMP(3-) + ADP ⇌ ATP + guanosine | intracellular | 2.7.1.73 | i14_0572 | -
GMP:diphosphate 5-phospho-alpha-D-ribosyltransferase | guanine + 5-phosphoribosyl diphosphate ⇌ diphosphate(3-) + GMP(3-) | intracellular | 2.4.2.22, 2.4.2.7, 2.4.2.8 | i14_0141 or i14_0363 or i14_0564 | -
GTP diphosphohydrolase (diphosphate-forming) | H2O + GTP ⇌ H(+) + diphosphate(3-) + GMP(3-) | intracellular | 3.5.4.25, 3.6.1.19, 3.6.1.55, 3.6.1.8, 3.6.1.9 | i14_3071 or i14_3258 | -
XMP:pyrophosphate phosphoribosyltransferase | 9H-xanthine + 5-phosphoribosyl diphosphate ⇌ diphosphate(3-) + 5'-xanthylate(2-) | intracellular | 2.4.2.22, 2.4.2.8 | i14_0141 or i14_0363 | -
Deoxyguanosine 5'-triphosphate:DNA deoxynucleotidyltransferase (DNA-directed) | diphosphate(3-) + DNA ⇌ dGTP(3-) + DNA | intracellular | 2.7.7.7 | i14_0204 or i14_0234 or i14_0565 or i14_0700 or i14_1253 or i14_2070 or i14_4216 or i14_4402 or i14_4863 or i14_4967 | -
ATP:dGDP phosphotransferase | H(+) + ATP + dGDP ⇌ dGTP(3-) + ADP | intracellular | 2.7.4.6 | i14_2836 or i14_1893 or i14_2084 | -
2'-Deoxyguanosine 5'-triphosphate:oxydized-thioredoxin 2'-oxidoreductase | thioredoxin + GTP ⇌ thioredoxin disulfide + H2O + dGTP(3-) | intracellular | 1.17.4.2 | i14_4840 | -
dGTP:pyruvate 2-O-phosphotransferase | pyruvate + dGTP(3-) ⇌ H(+) + dGDP + phosphoenolpyruvate | intracellular | 2.7.1.40 | i14_1893 or i14_2084 or i14_2836 | -
ATP:sulfate adenylyltransferase | H(+) + ATP + sulfate ⇌ diphosphate(3-) + adenosine 5'-phosphosulfate | intracellular | 2.7.7.4 | i14_3045 or i14_3046 | -
ATP:adenylylsulfate 3'-phosphotransferase | H(+) + 3'-phosphoadenosine-5'-phosphosulfate + ADP ⇌ adenosine 5'-phosphosulfate + ATP | intracellular | 2.7.1.25 | i14_3044 or i14_4816 | -
XTP pyrophosphohydrolase | H(+) + diphosphate(3-) + 5'-xanthylate(2-) ⇌ XTP(3-) + H2O | intracellular | 3.6.1.-, 3.6.1.19 | i14_3258 | -
ATP diphosphohydrolase (diphosphate-forming) | H2O + ATP ⇌ H(+) + diphosphate(3-) + AMP | intracellular | 3.6.1.8, 6.5.1.1, 6.5.1.3 | i14_3071 | -
2'-Deoxyinosine-5'-triphosphate pyrophosphohydrolase | dITP + H2O ⇌ H(+) + diphosphate(3-) + dIMP | intracellular | 3.6.1.-, 3.6.1.19 | i14_3258 | -
GTP diphosphate-lyase (cyclizing; 3',5'-cyclic-GMP-forming) | diphosphate(3-) + 3',5'-cyclic GMP(1-) ⇌ GTP | intracellular | 4.6.1.1, 4.6.1.2 | i14_4318 | -
1-(5'-Phosphoribosyl)-5-amino-4-imidazolecarboxamide:pyrophosphate phosphoribosyltransferase | 5-phosphoribosyl diphosphate + 5-amino-4-imidazolecarboxyamide ⇌ diphosphate(3-) + 5-amino-1-(5-phospho-D-ribosyl)imidazole-4-carboxamide(2-) | intracellular | 2.4.2.7 | i14_0564 | -
1-(5'-Phosphoribosyl)-5-amino-4-(N-succinocarboxamide)-imidazole AMP-lyase | (2S)-2-[5-amino-1-(5-O-phosphonato-beta-D-ribosyl)imidazole-4-carboxamido]succinate ⇌ 5-amino-1-(5-phospho-D-ribosyl)imidazole-4-carboxamide(2-) + fumarate(2-) | intracellular | 4.3.2.2 | i14_1353 | -
Guanine aminohydrolase | H(+) + H2O + guanine ⇌ NH4(+) + 9H-xanthine | intracellular | 3.5.4.3 | i14_3180 | -
hypoxanthine:NAD+ oxidoreductase | H2O + hypoxanthine + NAD(+) ⇌ H(+) + NADH(2-) + 9H-xanthine | intracellular | 1.1.1.204, 1.17.1.4 | i14_3163 or i14_3164 or i14_3165 | -
(S)-Ureidoglycolate:NAD+ oxidoreductase | H(+) + NADH(2-) + oxalurate ⇌ (-)-ureidoglycolate + NAD(+) | intracellular | 1.1.1.154 | i14_0607 | -
xanthine:NAD+ oxidoreductase | H(+) + NADH(2-) + 7,9-dihydro-1H-purine-2,6,8(3H)-trione ⇌ 9H-xanthine + H2O + NAD(+) | intracellular | 1.1.1.204, 1.17.1.4 | i14_3163 or i14_3164 or i14_3165 | -
Hypoxanthine:oxygen oxidoreductase | H2O + hypoxanthine + dioxygen ⇌ 9H-xanthine + hydrogen peroxide | intracellular | 1.17.1.4, 1.17.3.2, 1.2.3.11 | i14_3163 or i14_3164 or i14_3165 | -
Xanthine:oxygen oxidoreductase | hydrogen peroxide + 7,9-dihydro-1H-purine-2,6,8(3H)-trione ⇌ 9H-xanthine + H2O + dioxygen | intracellular | 1.17.3.2 | i14_3163 or i14_3164 or i14_3165 | -
(S)-Ureidoglycolate:NADP+ oxidoreductase | H(+) + oxalurate + NADPH ⇌ (-)-ureidoglycolate + NADP(+) | intracellular | 1.1.1.154 | i14_0607 | -
ATP:GDP phosphotransferase | H(+) + GTP + ADP ⇌ ATP + GDP(2-) | intracellular | 2.7.4.6, 2.7.4.8 | i14_2836 or i14_1893 or i14_2084 | -
1-(5-Phosphoribosyl)-5-amino-4-carboxyimidazole:L-aspartate ligase (ADP-forming) | H(+) + (2S)-2-[5-amino-1-(5-O-phosphonato-beta-D-ribosyl)imidazole-4-carboxamido]succinate + ADP + phosphate ⇌ ATP + L-aspartate(1-) + 5-amino-1-(5-phosphonato-D-ribosyl)imidazole-4-carboxylate | intracellular | 6.3.2.6 | i14_2800 | -
5-carboxyamino-1-(5-phospho-D-ribosyl)imidazole carboxymutase | 5-amino-1-(5-phosphonato-D-ribosyl)imidazole-4-carboxylate ⇌ 5-carboxylatoamino-1-(5-O-phosphonato-D-ribosyl)imidazole(3-) | intracellular | 5.4.99.18 | i14_0613 | -
ATP:ADP phosphatransferase | ATP + ADP ⇌ ATP + ADP | intracellular | 2.4.2.12, 2.7.4.6, 3.6.4.10 | i14_2836 or i14_1893 or i14_2084 | -
ATP:AMP phosphotransferase | AMP + ATP ⇌ 2 ADP | intracellular | 2.7.4.3 | i14_0569 | -
ATP:IDP phosphotransferase | H(+) + ATP + IDP ⇌ ITP(3-) + ADP | intracellular | 2.7.4.6 | i14_2836 | -
Allantoin amidohydrolase | H2O + Allantoin ⇌ H(+) + allantoate | intracellular | 3.5.2.5 | i14_0602 | -
5-hydroxyisourate amidohydrolase | H(+) + 5-hydroxy-2-oxo-4-ureido-2,5-dihydro-1H-imidazole-5-carboxylate ⇌ 5-hydroxyisouric acid + H2O | intracellular | 3.5.2.17 | i14_2201 | -
guanosine 3'-diphosphate 5'-triphosphate 5'-phosphohydrolase | 2 H(+) + guanosine 3',5'-bis(diphosphate) + phosphate ⇌ H(+) + guanosine 3'-diphosphate 5'-triphosphate + H2O | intracellular | 3.6.1.11, 3.6.1.40 | i14_2816 or i14_4290 | -
ATP:GTP 3'-diphosphotransferase | H(+) + AMP + guanosine 3'-diphosphate 5'-triphosphate ⇌ ATP + GTP | intracellular | 2.7.6.5 | i14_3072 | -
P1,P4-bis(5'-adenosyl)-tetraphosphate nucleotidebisphosphohydrolase | 2 H(+) + 2 ADP ⇌ P(1),P(4)-bis(5'-adenosyl) tetraphosphate(4-) + H2O | intracellular | 3.6.1.41 | i14_0053 | -
2',3'-Cyclic GMP 3'-nucleotidohydrolase | H2O + 2',3'-cyclic GMP ⇌ H(+) + 3'-GMP | intracellular | 3.1.4.16 | i14_4815 | -
2',3'-Cyclic AMP 3'-nucleotidohydrolase | H2O + 2',3'-cyclic AMP ⇌ H(+) + 3'-AMP | intracellular | 3.1.4.16 | i14_4815 | -
ATP phosphohydrolase | H2O + ATP ⇌ H(+) + ADP + phosphate | intracellular | 3.6.3.6 | i14_3071 | -
ATP:dIDP phosphotransferase | dIDP + ATP ⇌ dITP + ADP | intracellular | 2.7.4.6 | i14_2836 | -
ATP:adenosine 5'-phosphotransferase | H(+) + AMP + ADP ⇌ adenosine + ATP | intracellular | 2.7.1.20, 2.7.1.74 | i14_0575 or i14_2631 or i14_3038 or i14_4969 | -
Adenosine 5'-monophosphate phosphohydrolase | adenosine + phosphate ⇌ AMP + H2O | intracellular | 3.1.3.1, 3.1.3.2, 3.1.3.31, 3.1.3.5, 3.1.3.6, 3.6.1.11, 3.6.1.5, 3.6.1.9 | i14_0575 or i14_2631 or i14_3038 or i14_4969 | -

Genes: i14_1893, i14_2084, i14_2836, i14_1920, i14_1495, i14_4980, i14_0744, i14_2575, i14_2576, i14_2958, i14_2959, i14_0605, i14_0606, i14_0607, i14_2653, i14_4553, i14_2078, i14_2814, i14_4554, i14_2813, i14_1353, i14_2800, i14_3608, i14_4318, i14_3738, i14_4136, i14_4534, i14_4535, i14_4840, i14_0204, i14_0234, i14_0565, i14_0700, i14_1253, i14_2070, i14_4216, i14_4402, i14_4863, i14_4967, i14_0569, i14_4769, i14_0575, i14_2631, i14_3038, i14_4969, i14_0564, i14_1835, i14_4981, i14_2253, i14_2737, i14_0572, i14_4181, i14_0114, i14_2823, i14_2822, i14_0141, i14_2497, i14_0363, i14_4135, i14_3180, i14_0602, i14_0596, i14_2201, i14_4137, i14_2816, i14_4290, i14_3072, i14_0053, i14_3045, i14_3046, i14_3044, i14_4816, i14_3163, i14_3164, i14_3165, i14_2875, i14_3071, i14_3258, i14_4815, i14_0181, i14_3474, i14_3839, i14_0428, i14_0611, i14_3171, i14_4359, i14_4854, i14_0612, i14_0613